YL58 (AGStecher/OMM12-Resource): D-galactose degradation I (Leloir pathway)
Organism: Blautia producta
14 reactions and 7 genes.

1. UDPglucose 4-epimerase (rxn00214_c0), EC 5.1.3.2
   UDP-glucose <=> UDP-galactose  (cytosol)
   Genes: QQQ91993_1

2. UDPglucose:alpha-D-galactose-1-phosphate uridylyltransferase (rxn00701_c0), EC 2.7.7.12
   UDP-glucose + D-Galactose 1-phosphate <=> Glucose-1-phosphate + UDP-galactose  (cytosol)
   Genes: QQQ92735_1

3. alpha-D-Glucose 1-phosphate 1,6-phosphomutase (rxn00704_c0), EC 5.4.2.2, 2.7.5.1
   Glucose-1-phosphate <=> D-glucose-6-phosphate  (cytosol)
   Genes: QQQ94244_1 or QQQ95633_1

4. alpha-D-glucose 1,6-phosphomutase (rxn12204_c0), EC 5.4.2.2, 2.7.5.1
   Glucose-1-phosphate <=> beta-D-Glucose 6-phosphate  (cytosol)
   Genes: QQQ94244_1 or QQQ95633_1

5. UDP-N-acetyl-D-glucosamine 4-epimerase (rxn00295_c0), EC 5.1.3.7
   UDP-N-acetylglucosamine <=> UDP-N-acetyl-D-galactosamine  (cytosol)
   Genes: QQQ91993_1

6. D-Ribose 1,5-phosphomutase (rxn00778_c0), EC 5.4.2.7, 2.7.5.6
   Ribose 1-phosphate <=> ribose-5-phosphate  (cytosol)
   Genes: QQQ93650_1 or QQQ94244_1 or QQQ95633_1

7. D-glucose 1-epimerase (rxn01171_c0), EC 5.1.3.3
   D-Glucose <=> beta-D-Glucose  (cytosol)
   Genes: QQQ93355_1

8. dTDPglucose 4-epimerase (rxn02138_c0), EC 5.1.3.2
   dTDPglucose <=> dTDP-galactose  (cytosol)
   Genes: QQQ91993_1

9. alpha-D-Hexose 1-phosphate 1,6-phosphomutase (rxn02379_c0), EC 5.4.2.2, 2.7.5.1
   alpha-D-Hexose 1-phosphate <=> alpha-D-Hexose 6-phosphate  (cytosol)
   Genes: QQQ94244_1 or QQQ95633_1

10. aldose-1-epimerase (rxn08582_c0), EC 5.1.3.3
   beta D-Galactose <=> Galactose  (cytosol)
   Genes: QQQ93355_1

11. ATP:D-galactose 1-phosphotransferase (rxn00808_c0), EC 2.7.1.6
   ATP + Galactose => H+ + ADP + D-Galactose 1-phosphate  (cytosol)
   Genes: QQQ92734_1

12. D-Ribose 1,5-phosphomutase (rxn15115_c0), EC 5.4.2.7, 2.7.5.6
   Ribose 1-phosphate <=> alpha-D-Ribose 5-phosphate  (cytosol)
   Genes: QQQ93650_1 or QQQ94244_1 or QQQ95633_1

13. ATP:D-galactose 1-phosphotransferase (rxn15120_c0), EC 2.7.1.6
   ATP + beta D-Galactose => H+ + ADP + D-Galactose 1-phosphate  (cytosol)
   Genes: QQQ92734_1

14. ATP:D-galactose 1-phosphotransferase (rxn15121_c0), EC 2.7.1.6
   ATP + alpha-D-Galactose => H+ + ADP + D-Galactose 1-phosphate  (cytosol)
   Genes: QQQ92734_1

Genes: QQQ91993_1, QQQ92735_1, QQQ94244_1, QQQ95633_1, QQQ93650_1, QQQ92734_1, QQQ93355_1